Methionine Metabolism in an organism or community that the file does not name
Subsystem of iB21_1397 (pascalaldo/bigg_models_data), a genome-scale metabolic model of an organism or community that the file does not name. It holds 14 reactions and 13 genes.
The model file names no subsystems; reactions are grouped by the subsystem or pathway that their identifiers have in BiGG, VMH, KEGG or MetaCyc, so a group may be only a fragment of its pathway.

1. S-adenosylhomocysteine nucleosidase (AHCYSNS), EC 3.2.2.9
   S-Adenosyl-L-homocysteine + H2O => Adenine + S-Ribosyl-L-homocysteine  (cytosol)
   Genes: B21_00157

2. S-ribosylhomocysteine cleavage enzyme (RHCCE), EC 4.4.1.21
   S-Ribosyl-L-homocysteine => 4,5-dihydroxy-2,3-pentanedione + L-Homocysteine  (cytosol)
   Genes: B21_02507

3. 4,5-dihydroxy-2,3-pentanedione cyclization (spontaneous) (DHPTDCs2)
   4,5-dihydroxy-2,3-pentanedione => (2R,4S)-2-methyl-2,4-dihydroxydihydrofuran-3-one  (cytosol)
   Genes: none (spontaneous)

4. (2R,4S)-2-methyl-2,3,3,4-tetrahydroxytetrahydrofuran synthesis (spontaneous) (MTHTHFSs)
   H2O + (2R,4S)-2-methyl-2,4-dihydroxydihydrofuran-3-one => (2R,4S)-2-methyl-2,3,3,4-tetrahydroxytetrahydrofuran  (cytosol)
   Genes: none (spontaneous)

5. 4 5 dihydroxy 2 3 pentanedione cyclization spontaneous (DHPTDCs)
   4,5-dihydroxy-2,3-pentanedione => H2O + 4-hydroxy-5-methyl-3-2H-furanone  (cytosol)
   Genes: none (spontaneous)

6. methionine synthase (METS), EC 2.1.1.13
   5-Methyltetrahydrofolate + L-Homocysteine => H+ + L-Methionine + 5,6,7,8-Tetrahydrofolate  (cytosol)
   Genes: B21_03851 or B21_03657

7. methionine adenosyltransferase (METAT), EC 2.5.1.6
   ATP + H2O + L-Methionine => S-Adenosyl-L-methionine + Phosphate + Diphosphate  (cytosol)
   Genes: B21_02735

8. methionine oxidation (spontaneous) (METOX1s)
   Hydrogen peroxide + L-Methionine => H2O + L-Methionine Sulfoxide  (cytosol)
   Genes: none (spontaneous)

9. L-methionine-S-oxide reductase (METSOXR1), EC 1.8.4.13, 1.8.4.14
   L-Methionine Sulfoxide + Reduced thioredoxin => H2O + L-Methionine + Oxidized thioredoxin  (cytosol)
   Genes: (B21_04053 and B21_02440) or (B21_04053 and B21_03608)

10. methionine oxidation 2 (spontaneous) (METOX2s)
   Hydrogen peroxide + L-Methionine => H2O + L-methionine-R-sulfoxide  (cytosol)
   Genes: none (spontaneous)

11. L-methionine-R-sulfoxide reductase (METSOXR2), EC 1.8.4.14
   L-methionine-R-sulfoxide + Reduced thioredoxin => H2O + L-Methionine + Oxidized thioredoxin  (cytosol)
   Genes: (B21_01735 and B21_02440) or (B21_01735 and B21_03608)

12. homoserine O-succinyltransferase (HSST), EC 2.3.1.46
   L-Homoserine + Succinyl-CoA => Coenzyme A + O-Succinyl-L-homoserine  (cytosol)
   Genes: B21_03845

13. O-succinylhomoserine lyase (L-cysteine) (SHSL1), EC 2.5.1.48
   L-Cysteine + O-Succinyl-L-homoserine => L-Cystathionine + H+ + Succinate  (cytosol)
   Genes: B21_03774

14. cystathionine b-lyase (CYSTL), EC 4.4.1.8
   L-Cystathionine + H2O => L-Homocysteine + Ammonium + Pyruvate  (cytosol)
   Genes: B21_01581 or B21_02831